BiGGr 562_61628: Purine metabolism
Organism: Escherichia coli (genome 562.61628)
3 reactions and 2 genes.
The model file names no subsystems; reactions are grouped by the subsystem or pathway that their identifiers have in BiGG, VMH, KEGG or MetaCyc, so a group may be only a fragment of its pathway.

reaction | equation | compartment | EC | gene rule | PMID
GUAC: guanylate cyclase | GTP(4-) → 3',5'-cyclic GMP(1-) + diphosphate(3-) | cytosol | 4.6.1.1, 4.6.1.2 | - | -
GDTP: guanosine-5'-triphosphate,3'-diphosphate diphosphatase | guanosine 3'-diphosphate 5'-triphosphate(7-) + H2O → hydron + phosphate + guanosine 3',5'-bis(diphosphate)(6-) | cytosol | 3.6.1.11, 3.6.1.40 | BDJGFDGB_01352 | -
GUAD_1: guanine deaminase | guanine + H2O + hydron → ammonium + 7H-xanthine | cytosol | 3.5.4.3 | BDJGFDGB_00324 | -